Organism: Escherichia coli (strain UTI89 / UPEC)
Category: Metabolite Pathway / Metabolic
Propagated by homology from SMP0001000

## Summary
Histidine biosynthesis starts with a product of PRPP biosynthesis pathway, phosphoribosyl pyrophosphate which interacts with a hydrogen ion through an ATP phosphoribosyltransferase resulting in an pyrophosphate and a phosphoribosyl-ATP. The phosphoribosyl-ATP interacts with water through a phosphoribosyl-AMP cyclohydrolase / phosphoribosyl-ATP pyrophosphatase resulting in the release of pyrophosphate, hydrogen ion and a phosphoribosyl-AMP. The same enzyme proceeds to interact with phosphoribosyl-AMP and water resulting in a 1-(5'-Phosphoribosyl)-5-amino-4-imidazolecarboxamide. The product is then isomerized by a N-(5'-phospho-L-ribosyl-formimino)-5-amino-1-(5'-phosphoribosyl)-4-imidazolecarboxamide isomerase resulting in a PhosphoribosylformiminoAICAR-phosphate, which reacts with L-glutamine through an imidazole glycerol phosphate synthase resulting in a L-glutamic acid, hydrogen ion, 5-aminoimidazole-4-carboxamide and a D-erythro-imidazole-glycerol-phosphate. D-erythro-imidazole-glycerol-phosphate reacts with a imidazoleglycerol-phosphate dehydratase / histidinol-phosphatase, dehydrating the compound and resulting in a imidazole acetol-phosphate. Next, imidazole acetol-phosphate reacts with L-glutamic acid through a histidinol-phosphate aminotransferase, releasing oxoglutaric acid and L-histidinol-phosphate. The latter compound interacts with water and a imidazoleglycerol-phosphate dehydratase / histidinol-phosphatase resulting in L-histidinol and phosphate. L-histidinol interacts with a NAD-driven histidinol dehydrogenase resulting in a Histidinal. Histidinal in turn reacts with water in a NAD driven histidinal dehydrogenase resulting in L-Histidine. L-Histidine then represses ATP phosphoribosyltransferase, regulation its own biosynthesis.

Pathway: Secondary Metabolites: Histidine Biosynthesis (SMP0451596)